Glycerolipid metabolism in an organism or community that the file does not name
Subsystem of Community_model_SEED_model (cshenry/fba_tools), a genome-scale metabolic model of an organism or community that the file does not name. It holds 6 reactions and 18 genes.
The model file names no subsystems; reactions are grouped by the subsystem or pathway that their identifiers have in BiGG, VMH, KEGG or MetaCyc, so a group may be only a fragment of its pathway.

- NAD + Glycerol <=> NADH + H+ + D-Glyceraldehyde in the cytosol_1. Glycerol NAD plus oxidoreductase c1 (EC 1.1.1.-, 1.1.1.1, 1.1.1.21), encoded by CCESR16_IDBA.bin.002.genome.CDS.3536.
- H2O + NAD + D-Glyceraldehyde => NADH + 2 H+ + Glycerate in the cytosol_1. D Glyceraldehyde NAD plus oxidoreductase c1 (EC 1.2.1.3), encoded by CCESR16_IDBA.bin.002.genome.CDS.4225 or CCESR16_IDBA.bin.002.genome.CDS.2676.
- NAD + Glycerol <=> NADH + H+ + Glycerone in the cytosol_2. glycerol NAD plus 2 oxidoreductase c2 (EC 1.1.1.6), encoded by CCESR16_IDBA.bin.001.genome.CDS.5406 or CCESR16_IDBA.bin.001.genome.CDS.5406.
- ATP + Glycerol <=> ADP + H+ + Glycerol-3-phosphate in the cytosol_2. ATP glycerol 3 phosphotransferase c2 (EC 2.7.1.30), encoded by CCESR16_IDBA.bin.001.genome.CDS.1064.
- NAD + Glycerol <=> NADH + H+ + D-Glyceraldehyde in the cytosol_2. Glycerol NAD plus oxidoreductase c2 (EC 1.1.1.-, 1.1.1.1, 1.1.1.21), encoded by CCESR16_IDBA.bin.001.genome.CDS.153 or CCESR16_IDBA.bin.001.genome.CDS.1625 or CCESR16_IDBA.bin.001.genome.CDS.2177 or CCESR16_IDBA.bin.001.genome.CDS.543 or CCESR16_IDBA.bin.001.genome.CDS.3260 or CCESR16_IDBA.bin.001.genome.CDS.5595.
- H2O + NAD + D-Glyceraldehyde => NADH + 2 H+ + Glycerate in the cytosol_2. D Glyceraldehyde NAD plus oxidoreductase c2 (EC 1.2.1.3), encoded by CCESR16_IDBA.bin.001.genome.CDS.2002 or CCESR16_IDBA.bin.001.genome.CDS.1309 or CCESR16_IDBA.bin.001.genome.CDS.380 or CCESR16_IDBA.bin.001.genome.CDS.1430 or CCESR16_IDBA.bin.001.genome.CDS.2178 or CCESR16_IDBA.bin.001.genome.CDS.5248 or CCESR16_IDBA.bin.001.genome.CDS.1587.